One subsystem of KBase model GCF_000213255.1, a genome-scale metabolic model of Mahella australiensis 50-1 BON: 6 reactions and 5 genes.
The model file names no subsystems; reactions are grouped by the subsystem or pathway that their identifiers have in BiGG, VMH, KEGG or MetaCyc, so a group may be only a fragment of its pathway.

- FADH2 + Ubiquinone-8 -> FAD + H+ + Ubiquinol-8 in the cytosol. succinate dehyrdogenase, encoded by MAHAU_RS02030.
- NADH + H+ + 2-Demethylmenaquinone 8 -> NAD + 2-Demethylmenaquinol 8 in the cytosol. quinone reductase (EC 1.6.5.2, 1.6.5.3), encoded by MAHAU_RS09745 and MAHAU_RS11545.
- L-Lactate + Ubiquinone-8 -> Pyruvate + Ubiquinol-8 in the cytosol. lactate oxidation (EC 1.1.2.3), encoded by MAHAU_RS02445.
- NADH + H+ + Menaquinone 8 -> NAD + Menaquinol 8 in the cytosol. NADH dehydrogenase (menaquinone-8 & 0 protons) (EC 1.6.5.3), encoded by MAHAU_RS09745 and MAHAU_RS11545.
- 2 H+ [cytosol] + Nitrate [cytosol] + Menaquinol 8 [cytosol] <-> H2O [cytosol] + 2 H+ [extracellular space] + Nitrite [cytosol] + Menaquinone 8 [cytosol]. Nitrate reductase (Menaquinol-8), encoded by MAHAU_RS00510.
- L-Lactate + Menaquinone 8 -> Pyruvate + Menaquinol 8 in the cytosol. L-Lactate dehydrogenase (menaquinone) (EC 1.1.2.3), encoded by MAHAU_RS02445.

Subsystem: Oxidative Phosphorylation